Result_A_niger_iMA871 (ankueken/SCC): Biotin biosynthesis
Organism: an organism or community that the file does not name
5 reactions and 6 genes.

reaction | equation | compartment | EC | gene rule | PMID
114: B-ketoacyl-ACP synthase (c10,0), fatty acyl CoA synthase | 3 Malonyl-COA + 4 NADPH => 2 H2O + 4 NADP(+) + 2 CO2 + 2 CoA + 6-Carboxyhexanoyl-CoA | several | - | - | -
115: 8-Amino-7-oxononanoate synthase | L-Alanine + 6-Carboxyhexanoyl-CoA <=> 8-Amino-7-oxononanoate + CO2 + CoA | several | - | ((g190614 or g179151) or g189889) or g200589 | -
116: adenosyl:methionine-8-amino-7-oxononanoate aminotransferase | 8-Amino-7-oxononanoate + S-Adenosyl-L-methionine, S-Adenosyl-L-methionine; Acylcarnitine <=> S-adenosyl-4-methylthio-2-oxobutanoate + 7,8-diaminononanoate | several | - | g48688 | -
117: dethiobiotin synthetase | CO2 + ATP + 7,8-diaminononanoate <=> Orthophosphate + ADP + Dethiobiotin | several | - | - | -
118: Biotin synthase | Sulfur + Dethiobiotin <=> Biotin | several | - | g51633 | -